Lactobacillus salivarius ACS-116-V-Col5a (Tjmoutinho/Lactobacillus): Tryptophan metabolism
Organism: Ligilactobacillus salivarius
3 reactions and 2 genes.
The model file names no subsystems; reactions are grouped by the subsystem or pathway that their identifiers have in BiGG, VMH, KEGG or MetaCyc, so a group may be only a fragment of its pathway.

reaction | equation | compartment | EC | gene rule | PMID
rxn03366 | H2O + NADP + 5-(2'-Formylethyl)-4,6-dihydroxypicolinate <-> NADPH + 2 H+ + 5-(2'-Carboxyethyl)-4,6-dihydroxypicolinate | cytosol | 1.2.1.- | 768728_._4_._peg_._599 | -
rxn03365 | H2O + NAD + 5-(2'-Formylethyl)-4,6-dihydroxypicolinate <-> NADH + 2 H+ + 5-(2'-Carboxyethyl)-4,6-dihydroxypicolinate | cytosol | 1.2.1.- | 768728_._4_._peg_._599 | -
Indole-3-acetamide amidohydrolase | H2O + Indole-3-acetamide -> NH3 + Indoleacetate | cytosol | 3.5.1.4 | 768728_._4_._peg_._1250 | -

Genes: 768728_._4_._peg_._599, 768728_._4_._peg_._1250